Pathway: Exopolysaccharide biosynthesis - Vreelandella sp. F11
KEGG pathway vre00543
Organism: Vreelandella sp. F11 (Prokaryotes > Bacteria > other Gammaproteobacteria > Vreelandella)
The steps and any description are KEGG's general ones. This genome's genes are matched to them by orthology.
Only part of this genome's gene assignments is listed here.
Class: Metabolism > Glycan biosynthesis and metabolism

Genes
- cysE (ACFIOZ_03260): serine O-acetyltransferase [K00640; EC 2.3.1.30]
- epsC (ACFIOZ_21675): serine O-acetyltransferase [K00640; EC 2.3.1.30]
- pgaC (ACFIOZ_09695): poly-beta-1,6-N-acetyl-D-glucosamine synthase [K11936; EC 2.4.1.-]
